# De Novo Triacylglycerol Biosynthesis TG(19:0/22:0/i-18:0) (SMP0101653, PW102693)

Organism: Mus musculus
Category: Metabolite Pathway / Metabolic
Propagated by homology from SMP0033441

## Summary
A triglyceride (TG, triacylglycerol, TAG, or triacylglyceride) is an ester derived from glycerol and three fatty acids. Triglycerides are the main constituents of body fat in humans and other animals, as well as vegetable fat. They are also present in the blood to enable the bidirectional transference of adipose fat and blood glucose from the liver, and are a major component of human skin oils (Wikipedia). De novo biosynthesis of triglycerides is also known as the phosphatidic acid pathway, and it is mainly associated with the liver and adipose tissue. All membrane-localized enzymes are coloured dark green in the image. First, dihydroxyacetone phosphate (or glycerone phosphate) from glycolysis is used by the cytosolic enzyme glycerol-3-phosphate dehydrogenase [NAD(+)] to synthesize sn-glycerol 3-phosphate. Second, the mitochondrial outer membrane enzyme glycerol-3-phosphate acyltransferase esterifies an acyl-group to the sn-1 position of sn-glycerol 3-phosphate to form 1-acyl-sn-glycerol 3-phosphate (lysophosphatidic acid or LPA). The next three steps are localized to the endoplasmic reticulum membrane. The enzyme 1-acyl-sn-glycerol-3-phosphate acyltransferase converts LPA into phosphatidic acid (1,2-diacyl-sn-glycerol 3-phosphate) by esterifying an acyl-group to the sn-2 position of the glycerol backbone. Next, magnesium-dependent phosphatidate phosphatase catalyzes the conversion of phosphatidic acid into diacylglycerol. Last, the enzyme diacylglycerol O-acyltransferase synthesizes triacylglycerol from diacylglycerol and a fatty acyl-CoA.

## Proteins
Diacylglycerol O-acyltransferase 1 (Dgat1, Q9Z2A7); Glycerol-3-phosphate acyltransferase 1, mitochondrial (Gpam, Q61586); Phosphatidate phosphatase LPIN1 (Lpin1, Q91ZP3); 1-acyl-sn-glycerol-3-phosphate acyltransferase beta (Agpat2, Q8K3K7); Glycerol-3-phosphate dehydrogenase [NAD(+)], cytoplasmic (Gpd1, P13707)

## Metabolites
Coenzyme A; DG(19:0/22:0/0:0); Dihydroxyacetone phosphate; Docosanoyl-CoA; Glycerol 3-phosphate; Hydrogen Ion; Isooctadecanoyl-CoA; LPA(19:0/0:0); NAD; NADH; Nonadecanoyl-CoA; PA(19:0/22:0); Phosphate; TG(19:0/22:0/i-18:0); Water

## Reactions and transport
1. NADH + Dihydroxyacetone phosphate + Hydrogen Ion => NAD + Glycerol 3-phosphate; catalysed by Glycerol-3-phosphate dehydrogenase [NAD(+)], cytoplasmic (Gpd1)
2. Nonadecanoyl-CoA + Glycerol 3-phosphate => Coenzyme A + LPA(19:0/0:0); catalysed by Glycerol-3-phosphate acyltransferase 1, mitochondrial (Gpam)
3. Transport: LPA(19:0/0:0) [Mitochondrial Outer Membrane] => LPA(19:0/0:0) [Endoplasmic Reticulum Membrane]
4. Docosanoyl-CoA + LPA(19:0/0:0) => Coenzyme A + PA(19:0/22:0); catalysed by 1-acyl-sn-glycerol-3-phosphate acyltransferase beta (Agpat2)
5. PA(19:0/22:0) + Water => Phosphate + DG(19:0/22:0/0:0); catalysed by Phosphatidate phosphatase LPIN1 (Lpin1)
6. Isooctadecanoyl-CoA + DG(19:0/22:0/0:0) => TG(19:0/22:0/i-18:0) + Coenzyme A; catalysed by Diacylglycerol O-acyltransferase 1 (Dgat1)

## Linked pathways
Glycolysis via Dihydroxyacetone phosphate

## References
PMID 8944226, PMID 3027100, PMID 3755721, PMID 3015943, PMID 11792863, PMID 11138012, PMID 16141072